AGORA2 Streptococcus mutans TCI 75: Reactions with no subsystem
Organism: Streptococcus mutans TCI 75
12 reactions and 14 genes.

1. ATP synthase (four protons for one ATP), EC 3.6.3.14
   ADP [cytosol] + 4 proton [extracellular space] + hydrogenphosphate [cytosol] => ATP [cytosol] + Water [cytosol] + 3 proton [cytosol]
   Genes: K5A_RS0106810 and unknown gene and K5A_RS0106805 and unknown genes and K5A_RS0106815 and unknown gene and (I6L88_RS02085 [WP_002262939.1] or K5A_RS0106800) and K5A_RS0106820

2. cytochrome oxidase bd (ubiquinol-8: 2 protons), EC 1.10.3.14
   2 proton [cytosol] + 0.5 O2 [cytosol] + Ubiquinol-8 [cytosol] => Water [cytosol] + 2 proton [extracellular space] + Ubiquinone-8 [cytosol]
   Genes: unknown genes and K5A_RS0105230 and unknown genes and K5A_RS0105235

3. Fe2 NAD oxidoreductase
   2 Fe2+ + proton + Nicotinamide adenine dinucleotide <=> 2 Fe3+ + Nicotinamide adenine dinucleotide - reduced  (cytosol)
   Genes: K5A_RS0102425

4. bio1
   0.0079397 10-Formyltetrahydrofolate + 0.0079397 2-Demethylmenaquinone 8 + 0.0079397 5-Methyltetrahydrofolate + 0.0079397 acyl carrier protein + 0.0018061 Peptidoglycan polymer (n subunits) + 0.0079397 Adenosylcobalamin + 0.0018061 Anteisoheptadecanoyllipoteichoic acid (n=24), linked, unsubstituted + 0.0018061 Anteisoheptadecanoyllipoteichoic acid (n=24), linked, N-acetyl-D-glucosamine + 0.0018061 Anteisoheptadecanoyllipoteichoic acid (n=24), linked, D-alanine substituted + 0.0018061 Anteisoheptadecanoyllipoteichoic acid (n=24), linked, glucose substituted + 0.26756 L-alanine + 0.0079397 S-Adenosyl-L-methionine + 0.1934 L-arginine + 0.14833 L-asparagine + 0.14833 L-aspartate + 41.2914 ATP + 0.0079397 calcium(2+) + 0.0079397 Chloride + 0.0085871 cardiolipin (tetraoctadecanoyl, n-C18:0) + 0.0085871 cardiolipin (14-methyl-hexadecanoyl, anteiso-C17) + 0.0085871 cardiolipin (15-methyl-hexadecanoyl, iso-C17) + 0.0079397 Coenzyme A + 0.0079397 Co2+ + 0.026124 CTP + 0.0079397 Cu2+ + 0.056954 L-cysteine + 0.016986 dATP + 0.0098908 dCTP + 0.0098908 dGTP + DNA replication + 0.016986 dTTP + 0.0079397 Flavin adenine dinucleotide oxidized + 0.0079397 Fe2+ + 0.0079397 Fe3+ + 0.261 L-glutamine + 0.261 L-glutamate + 0.40933 Glycine + 0.0018061 glycerol teichoic acid (n=45), linked, unsubstituted + 0.0018061 glycerol teichoic acid (n=45), linked, D-ala substituted + 0.0018061 glycerol teichoic acid (n=45), linked, glucose substituted + 0.0079397 Reduced glutathione + 0.042403 GTP + 41.257 proton + 0.081948 L-histidine + 0.0018061 Isoheptadecanoyllipoteichoic acid (n=24), linked, unsubstituted + 0.0018061 Isoheptadecanoyllipoteichoic acid (n=24), linked, N-acetyl-D-glucosamine + 0.0018061 Isoheptadecanoyllipoteichoic acid (n=24), linked, D-alanine substituted + 0.0018061 Isoheptadecanoyllipoteichoic acid (n=24), linked, glucose substituted + 0.27043 L-isoleucine + 0.0079397 potassium + 0.34746 L-leucine + 0.3237 L-lysine + 0.1135 L-methionine + 0.0079397 magnesium + 0.0079397 Mn2+ + 0.0079397 Menaquinone 8 + 0.0079397 Nicotinamide adenine dinucleotide + 0.0079397 Nicotinamide adenine dinucleotide phosphate + 0.0085871 phosphatidylethanolamine (dioctadecanoyl, n-C18:0) + 0.0085871 Phosphatidylethanolamine (14-methyl-hexadecanoyl, anteiso-C17) + 0.0085871 Phosphatidylethanolamine (15-methyl-hexadecanoyl, iso-C17) + 0.0085871 Phosphatidylglycerol (dioctadecanoyl, n-C18:0) + 0.0085871 Phosphatidylglycerol (14-methyl-hexadecanoyl, anteiso-C17) + 0.0085871 Phosphatidylglycerol (15-methyl-hexadecanoyl, iso-C17) + 0.17619 L-phenylalanine + 0.0079397 Protoheme + 0.16103 L-proline + Protein biosynthesis + 0.0079397 Putrescine + 0.0079397 Pyridoxal 5-phosphate + 0.0079397 Ubiquinone-8 + 0.0079397 Riboflavin + RNA transcription + 0.21675 L-serine + 0.0079397 Siroheme + 0.0079397 sulfate + 0.0079397 Spermidine + 0.0018061 Stearoyllipoteichoic acid (n=24), linked, unsubstituted + 0.0018061 Stearoyllipoteichoic acid (n=24), linked, N-acetyl-D-glucosamine + 0.0018061 Stearoyllipoteichoic acid (n=24), linked, D-alanine substituted + 0.0018061 Stearoyllipoteichoic acid (n=24), linked, glucose substituted + 0.0018061 minor teichoic acid (acetylgalactosamine glucose phosphate, n=30) + 0.0079397 5,6,7,8-Tetrahydrofolate + 0.0079397 Thiamine diphosphate + 0.18684 L-threonine + 0.054496 L-tryptophan + 0.11104 L-tyrosine + 0.0018061 Undecaprenyl diphosphate + 0.028225 UTP + 0.30772 L-valine + 0.0079397 Zinc => 0.0072242 Peptidoglycan polymer (n-1 subunits) + 41.257 ADP + 0.0079397 apoprotein + Produced biomass + 0.0079397 Cobinamide + 0.0079397 5,6-Dimethylbenzimidazole + 45.354 Water + 41.2491 hydrogenphosphate + 0.1849 Diphosphate  (cytosol)

5. flavin reductase (NAD), EC 1.5.1.36, 1.5.1.41
   proton + Nicotinamide adenine dinucleotide - reduced + Riboflavin => Nicotinamide adenine dinucleotide + Reduced riboflavin  (cytosol)
   Genes: K5A_RS0102565

6. ferredoxin oxidoreductase, EC 1.18.1.2
   Reduced ferredoxin + Nicotinamide adenine dinucleotide phosphate <=> Oxidized ferredoxin + proton + Nicotinamide adenine dinucleotide phosphate - reduced  (cytosol)
   Genes: WP_002271153.1

7. NADH dehydrogenase (menaquinone-8 & 0 protons), EC 1.6.5.3
   proton + Menaquinone 8 + Nicotinamide adenine dinucleotide - reduced => Menaquinol 8 + Nicotinamide adenine dinucleotide  (cytosol)
   Genes: I6L88_RS06350 [WP_002262062.1] or WP_019320633.1

8. NADH dehydrogenase (ubiquinone-8 ), EC 1.6.5.3
   proton + Nicotinamide adenine dinucleotide - reduced + Ubiquinone-8 => Nicotinamide adenine dinucleotide + Ubiquinol-8  (cytosol)
   Genes: I6L88_RS06350 [WP_002262062.1] or WP_019320633.1

9. NADH dehydrogenase (ubiquinone-8 & 3.5 protons), EC 1.6.5.3
   4.5 proton [cytosol] + Nicotinamide adenine dinucleotide - reduced [cytosol] + Ubiquinone-8 [cytosol] => 3.5 proton [extracellular space] + Nicotinamide adenine dinucleotide [cytosol] + Ubiquinol-8 [cytosol]
   Genes: WP_002262226.1

10. NADH dehydrogenase (menaquinone-8 & 2 protons), EC 1.6.5.3
   3 proton [cytosol] + Menaquinone 8 [cytosol] + Nicotinamide adenine dinucleotide - reduced [cytosol] => 2 proton [extracellular space] + Menaquinol 8 [cytosol] + Nicotinamide adenine dinucleotide [cytosol]
   Genes: WP_002262226.1

11. NADH dehydrogenase (demethylmenaquinone-8 & 2.8 protons), EC 1.6.5.3
   2-Demethylmenaquinone 8 [cytosol] + 3.8 proton [cytosol] + Nicotinamide adenine dinucleotide - reduced [cytosol] => 2-Demethylmenaquinol 8 [cytosol] + 2.8 proton [extracellular space] + Nicotinamide adenine dinucleotide [cytosol]
   Genes: WP_002262226.1

12. NADH dehydrogenase (demethylmenaquinone-8 & 0 protons), EC 1.6.5.3
   2-Demethylmenaquinone 8 + proton + Nicotinamide adenine dinucleotide - reduced => 2-Demethylmenaquinol 8 + Nicotinamide adenine dinucleotide  (cytosol)
   Genes: WP_019320633.1 or I6L88_RS06350 [WP_002262062.1]

Genes: K5A_RS0106810, K5A_RS0106805, K5A_RS0106815, I6L88_RS02085, K5A_RS0106800, K5A_RS0106820, K5A_RS0105230, K5A_RS0105235, K5A_RS0102425, K5A_RS0102565, WP_002271153.1, I6L88_RS06350, WP_019320633.1, WP_002262226.1